Arf-GAP with GTPase, ANK repeat and PH domain-containing protein 1 (gene AGAP1, UniProt Q9UPQ3, HMDBP10757, locus 2q37); also called AGAP-1, Centaurin-gamma-2, Cnt-g2, GGAP1, GTP-binding and GTPase-activating protein 1 (part 7 of 11)

Organism: Homo sapiens

Associated metabolites
PA(20:5(5Z,8Z,11Z,14Z,16E)-OH(18)/15:0); PA(20:5(5Z,8Z,11Z,14Z,16E)-OH(18)/16:0); PA(20:5(5Z,8Z,11Z,14Z,16E)-OH(18)/16:1(9Z)); PA(20:5(5Z,8Z,11Z,14Z,16E)-OH(18)/17:0); PA(20:5(5Z,8Z,11Z,14Z,16E)-OH(18)/18:0); PA(20:5(5Z,8Z,11Z,14Z,16E)-OH(18)/18:1(11Z)); PA(20:5(5Z,8Z,11Z,14Z,16E)-OH(18)/18:1(9Z)); PA(20:5(5Z,8Z,11Z,14Z,16E)-OH(18)/18:2(9Z,11Z)); PA(20:5(5Z,8Z,11Z,14Z,16E)-OH(18)/18:2(9Z,12Z)); PA(20:5(5Z,8Z,11Z,14Z,16E)-OH(18)/18:3(6Z,9Z,12Z)); PA(20:5(5Z,8Z,11Z,14Z,16E)-OH(18)/18:3(9Z,12Z,15Z)); PA(20:5(5Z,8Z,11Z,14Z,16E)-OH(18)/18:4(6Z,9Z,12Z,15Z)); PA(20:5(5Z,8Z,11Z,14Z,16E)-OH(18)/19:0); PA(20:5(5Z,8Z,11Z,14Z,16E)-OH(18)/19:2(10Z,13Z)); PA(20:5(5Z,8Z,11Z,14Z,16E)-OH(18)/20:0); PA(20:5(5Z,8Z,11Z,14Z,16E)-OH(18)/20:1(11Z)); PA(20:5(5Z,8Z,11Z,14Z,16E)-OH(18)/20:2(11Z,14Z)); PA(20:5(5Z,8Z,11Z,14Z,16E)-OH(18)/20:3(5Z,8Z,11Z)); PA(20:5(5Z,8Z,11Z,14Z,16E)-OH(18)/20:3(8Z,11Z,14Z)); PA(20:5(5Z,8Z,11Z,14Z,16E)-OH(18)/20:4(5Z,8Z,11Z,14Z)); PA(20:5(5Z,8Z,11Z,14Z,16E)-OH(18)/20:4(8Z,11Z,14Z,17Z)); PA(20:5(5Z,8Z,11Z,14Z,16E)-OH(18)/20:5(5Z,8Z,11Z,14Z,17Z)); PA(20:5(5Z,8Z,11Z,14Z,16E)-OH(18)/21:0); PA(20:5(5Z,8Z,11Z,14Z,16E)-OH(18)/22:0); PA(20:5(5Z,8Z,11Z,14Z,16E)-OH(18)/22:1(13Z)); PA(20:5(5Z,8Z,11Z,14Z,16E)-OH(18)/22:2(13Z,16Z)); PA(20:5(5Z,8Z,11Z,14Z,16E)-OH(18)/22:4(7Z,10Z,13Z,16Z)); PA(20:5(5Z,8Z,11Z,14Z,16E)-OH(18)/22:5(4Z,7Z,10Z,13Z,16Z)); PA(20:5(5Z,8Z,11Z,14Z,16E)-OH(18)/22:5(7Z,10Z,13Z,16Z,19Z)); PA(20:5(5Z,8Z,11Z,14Z,16E)-OH(18)/22:6(4Z,7Z,10Z,13Z,16Z,19Z)); PA(20:5(5Z,8Z,11Z,14Z,16E)-OH(18)/24:0); PA(20:5(5Z,8Z,11Z,14Z,16E)-OH(18)/24:1(15Z)); PA(20:5(5Z,8Z,11Z,14Z,16E)-OH(18)/2:0); PA(20:5(5Z,8Z,11Z,14Z,16E)-OH(18)/8:0); PA(20:5(5Z,8Z,11Z,14Z,16E)-OH(18)/a-13:0); PA(20:5(5Z,8Z,11Z,14Z,16E)-OH(18)/a-15:0); PA(20:5(5Z,8Z,11Z,14Z,16E)-OH(18)/a-17:0); PA(20:5(5Z,8Z,11Z,14Z,16E)-OH(18)/a-21:0); PA(20:5(5Z,8Z,11Z,14Z,16E)-OH(18)/a-25:0); PA(20:5(5Z,8Z,11Z,14Z,16E)-OH(18)/i-12:0); PA(20:5(5Z,8Z,11Z,14Z,16E)-OH(18)/i-13:0); PA(20:5(5Z,8Z,11Z,14Z,16E)-OH(18)/i-14:0); PA(20:5(5Z,8Z,11Z,14Z,16E)-OH(18)/i-15:0); PA(20:5(5Z,8Z,11Z,14Z,16E)-OH(18)/i-16:0); PA(20:5(5Z,8Z,11Z,14Z,16E)-OH(18)/i-17:0); PA(20:5(5Z,8Z,11Z,14Z,16E)-OH(18)/i-18:0); PA(20:5(5Z,8Z,11Z,14Z,16E)-OH(18)/i-19:0); PA(20:5(5Z,8Z,11Z,14Z,16E)-OH(18)/i-20:0); PA(20:5(5Z,8Z,11Z,14Z,16E)-OH(18)/i-21:0); PA(20:5(5Z,8Z,11Z,14Z,16E)-OH(18)/i-22:0); PA(20:5(5Z,8Z,11Z,14Z,16E)-OH(18)/i-24:0); PA(20:5(5Z,8Z,11Z,14Z,16E)-OH(18)/P-16:0); PA(20:5(5Z,8Z,11Z,14Z,16E)-OH(18R)/10:0); PA(20:5(5Z,8Z,11Z,14Z,16E)-OH(18R)/12:0); PA(20:5(5Z,8Z,11Z,14Z,16E)-OH(18R)/13:0); PA(20:5(5Z,8Z,11Z,14Z,16E)-OH(18R)/14:0); PA(20:5(5Z,8Z,11Z,14Z,16E)-OH(18R)/14:1(9Z)); PA(20:5(5Z,8Z,11Z,14Z,16E)-OH(18R)/15:0); PA(20:5(5Z,8Z,11Z,14Z,16E)-OH(18R)/16:0); PA(20:5(5Z,8Z,11Z,14Z,16E)-OH(18R)/16:1(9Z)); PA(20:5(5Z,8Z,11Z,14Z,16E)-OH(18R)/17:0); PA(20:5(5Z,8Z,11Z,14Z,16E)-OH(18R)/18:0); PA(20:5(5Z,8Z,11Z,14Z,16E)-OH(18R)/18:1(11Z)); PA(20:5(5Z,8Z,11Z,14Z,16E)-OH(18R)/18:1(9Z)); PA(20:5(5Z,8Z,11Z,14Z,16E)-OH(18R)/18:2(9Z,11Z)); PA(20:5(5Z,8Z,11Z,14Z,16E)-OH(18R)/18:2(9Z,12Z)); PA(20:5(5Z,8Z,11Z,14Z,16E)-OH(18R)/18:3(6Z,9Z,12Z)); PA(20:5(5Z,8Z,11Z,14Z,16E)-OH(18R)/18:3(9Z,12Z,15Z)); PA(20:5(5Z,8Z,11Z,14Z,16E)-OH(18R)/18:4(6Z,9Z,12Z,15Z)); PA(20:5(5Z,8Z,11Z,14Z,16E)-OH(18R)/19:0); PA(20:5(5Z,8Z,11Z,14Z,16E)-OH(18R)/19:2(10Z,13Z)); PA(20:5(5Z,8Z,11Z,14Z,16E)-OH(18R)/20:0); PA(20:5(5Z,8Z,11Z,14Z,16E)-OH(18R)/20:1(11Z)); PA(20:5(5Z,8Z,11Z,14Z,16E)-OH(18R)/20:2(11Z,14Z)); PA(20:5(5Z,8Z,11Z,14Z,16E)-OH(18R)/20:3(5Z,8Z,11Z)); PA(20:5(5Z,8Z,11Z,14Z,16E)-OH(18R)/20:3(8Z,11Z,14Z)); PA(20:5(5Z,8Z,11Z,14Z,16E)-OH(18R)/20:4(5Z,8Z,11Z,14Z)); PA(20:5(5Z,8Z,11Z,14Z,16E)-OH(18R)/20:4(8Z,11Z,14Z,17Z)); PA(20:5(5Z,8Z,11Z,14Z,16E)-OH(18R)/20:5(5Z,8Z,11Z,14Z,17Z)); PA(20:5(5Z,8Z,11Z,14Z,16E)-OH(18R)/21:0); PA(20:5(5Z,8Z,11Z,14Z,16E)-OH(18R)/22:0); PA(20:5(5Z,8Z,11Z,14Z,16E)-OH(18R)/22:1(13Z)); PA(20:5(5Z,8Z,11Z,14Z,16E)-OH(18R)/22:2(13Z,16Z)); PA(20:5(5Z,8Z,11Z,14Z,16E)-OH(18R)/22:4(7Z,10Z,13Z,16Z)); PA(20:5(5Z,8Z,11Z,14Z,16E)-OH(18R)/22:5(4Z,7Z,10Z,13Z,16Z)); PA(20:5(5Z,8Z,11Z,14Z,16E)-OH(18R)/22:5(7Z,10Z,13Z,16Z,19Z)); PA(20:5(5Z,8Z,11Z,14Z,16E)-OH(18R)/22:6(4Z,7Z,10Z,13Z,16Z,19Z)); PA(20:5(5Z,8Z,11Z,14Z,16E)-OH(18R)/24:0); PA(20:5(5Z,8Z,11Z,14Z,16E)-OH(18R)/24:1(15Z)); PA(20:5(5Z,8Z,11Z,14Z,16E)-OH(18R)/2:0); PA(20:5(5Z,8Z,11Z,14Z,16E)-OH(18R)/8:0); PA(20:5(5Z,8Z,11Z,14Z,16E)-OH(18R)/a-13:0); PA(20:5(5Z,8Z,11Z,14Z,16E)-OH(18R)/a-15:0); PA(20:5(5Z,8Z,11Z,14Z,16E)-OH(18R)/a-17:0); PA(20:5(5Z,8Z,11Z,14Z,16E)-OH(18R)/a-21:0); PA(20:5(5Z,8Z,11Z,14Z,16E)-OH(18R)/a-25:0); PA(20:5(5Z,8Z,11Z,14Z,16E)-OH(18R)/i-12:0); PA(20:5(5Z,8Z,11Z,14Z,16E)-OH(18R)/i-13:0); PA(20:5(5Z,8Z,11Z,14Z,16E)-OH(18R)/i-14:0); PA(20:5(5Z,8Z,11Z,14Z,16E)-OH(18R)/i-15:0); PA(20:5(5Z,8Z,11Z,14Z,16E)-OH(18R)/i-16:0); PA(20:5(5Z,8Z,11Z,14Z,16E)-OH(18R)/i-17:0); PA(20:5(5Z,8Z,11Z,14Z,16E)-OH(18R)/i-18:0); PA(20:5(5Z,8Z,11Z,14Z,16E)-OH(18R)/i-19:0); PA(20:5(5Z,8Z,11Z,14Z,16E)-OH(18R)/i-20:0); PA(20:5(5Z,8Z,11Z,14Z,16E)-OH(18R)/i-21:0); PA(20:5(5Z,8Z,11Z,14Z,16E)-OH(18R)/i-22:0); PA(20:5(5Z,8Z,11Z,14Z,16E)-OH(18R)/i-24:0); PA(20:5(5Z,8Z,11Z,14Z,16E)-OH(18R)/P-16:0); PA(20:5(5Z,8Z,11Z,14Z,17Z)/14:0); PA(20:5(5Z,8Z,11Z,14Z,17Z)/14:1(9Z)); PA(20:5(5Z,8Z,11Z,14Z,17Z)/15:0); PA(20:5(5Z,8Z,11Z,14Z,17Z)/16:0); PA(20:5(5Z,8Z,11Z,14Z,17Z)/16:1(9Z)); PA(20:5(5Z,8Z,11Z,14Z,17Z)/18:0); PA(20:5(5Z,8Z,11Z,14Z,17Z)/18:1(11Z)); PA(20:5(5Z,8Z,11Z,14Z,17Z)/18:1(12Z)-2OH(9,10)); PA(20:5(5Z,8Z,11Z,14Z,17Z)/18:1(12Z)-O(9S,10R)); PA(20:5(5Z,8Z,11Z,14Z,17Z)/18:1(9Z)); PA(20:5(5Z,8Z,11Z,14Z,17Z)/18:1(9Z)-O(12,13)); PA(20:5(5Z,8Z,11Z,14Z,17Z)/18:2(10E,12Z)+=O(9)); PA(20:5(5Z,8Z,11Z,14Z,17Z)/18:2(9Z,11E)+=O(13)); PA(20:5(5Z,8Z,11Z,14Z,17Z)/18:2(9Z,12Z)); PA(20:5(5Z,8Z,11Z,14Z,17Z)/18:3(10,12,15)-OH(9)); PA(20:5(5Z,8Z,11Z,14Z,17Z)/18:3(6Z,9Z,12Z)); PA(20:5(5Z,8Z,11Z,14Z,17Z)/18:3(9,11,15)-OH(13)); PA(20:5(5Z,8Z,11Z,14Z,17Z)/18:3(9Z,12Z,15Z)); PA(20:5(5Z,8Z,11Z,14Z,17Z)/18:4(6Z,9Z,12Z,15Z)); PA(20:5(5Z,8Z,11Z,14Z,17Z)/20:0); PA(20:5(5Z,8Z,11Z,14Z,17Z)/20:1(11Z)); PA(20:5(5Z,8Z,11Z,14Z,17Z)/20:2(11Z,14Z)); PA(20:5(5Z,8Z,11Z,14Z,17Z)/20:3(5Z,11Z,14Z)-O(8,9)); PA(20:5(5Z,8Z,11Z,14Z,17Z)/20:3(5Z,8Z,11Z)); PA(20:5(5Z,8Z,11Z,14Z,17Z)/20:3(5Z,8Z,11Z)-O(14R,15S)); PA(20:5(5Z,8Z,11Z,14Z,17Z)/20:3(5Z,8Z,14Z)-O(11S,12R)); PA(20:5(5Z,8Z,11Z,14Z,17Z)/20:3(6,8,11)-OH(5)); PA(20:5(5Z,8Z,11Z,14Z,17Z)/20:3(8Z,11Z,14Z)); PA(20:5(5Z,8Z,11Z,14Z,17Z)/20:3(8Z,11Z,14Z)-2OH(5,6)); PA(20:5(5Z,8Z,11Z,14Z,17Z)/20:3(8Z,11Z,14Z)-O(5,6)); PA(20:5(5Z,8Z,11Z,14Z,17Z)/20:4(5E,8Z,12Z,14Z)-OH(11R)); PA(20:5(5Z,8Z,11Z,14Z,17Z)/20:4(5Z,7E,11Z,14Z)-OH(9)); PA(20:5(5Z,8Z,11Z,14Z,17Z)/20:4(5Z,8Z,10E,14Z)-OH(12S)); PA(20:5(5Z,8Z,11Z,14Z,17Z)/20:4(5Z,8Z,11Z,13E)+=O(15)); PA(20:5(5Z,8Z,11Z,14Z,17Z)/20:4(5Z,8Z,11Z,13E)-OH(15S)); PA(20:5(5Z,8Z,11Z,14Z,17Z)/20:4(5Z,8Z,11Z,14Z)); PA(20:5(5Z,8Z,11Z,14Z,17Z)/20:4(5Z,8Z,11Z,14Z)-OH(16R)); PA(20:5(5Z,8Z,11Z,14Z,17Z)/20:4(5Z,8Z,11Z,14Z)-OH(17)); PA(20:5(5Z,8Z,11Z,14Z,17Z)/20:4(5Z,8Z,11Z,14Z)-OH(18R)); PA(20:5(5Z,8Z,11Z,14Z,17Z)/20:4(5Z,8Z,11Z,14Z)-OH(19S)); PA(20:5(5Z,8Z,11Z,14Z,17Z)/20:4(5Z,8Z,11Z,14Z)-OH(20)); PA(20:5(5Z,8Z,11Z,14Z,17Z)/20:4(6E,8Z,11Z,13E)-2OH(5S,15S)); PA(20:5(5Z,8Z,11Z,14Z,17Z)/20:4(6E,8Z,11Z,14Z)+=O(5)); PA(20:5(5Z,8Z,11Z,14Z,17Z)/20:4(6E,8Z,11Z,14Z)-OH(5S)); PA(20:5(5Z,8Z,11Z,14Z,17Z)/20:4(6Z,8E,10E,14Z)-2OH(5S,12R)); PA(20:5(5Z,8Z,11Z,14Z,17Z)/20:4(7E,9E,11Z,13E)-3OH(5S,6R,15S)); PA(20:5(5Z,8Z,11Z,14Z,17Z)/20:4(8Z,11Z,14Z,17Z)); PA(20:5(5Z,8Z,11Z,14Z,17Z)/20:4(8Z,11Z,14Z,17Z)-2OH(5S,6R)); PA(20:5(5Z,8Z,11Z,14Z,17Z)/20:5(5Z,8Z,10E,14Z,17Z)-OH(12)); PA(20:5(5Z,8Z,11Z,14Z,17Z)/20:5(5Z,8Z,11Z,14Z,16E)-OH(18)); PA(20:5(5Z,8Z,11Z,14Z,17Z)/20:5(5Z,8Z,11Z,14Z,16E)-OH(18R)); PA(20:5(5Z,8Z,11Z,14Z,17Z)/20:5(5Z,8Z,11Z,14Z,17Z)); PA(20:5(5Z,8Z,11Z,14Z,17Z)/20:5(6E,8Z,11Z,14Z,17Z)-OH(5)); PA(20:5(5Z,8Z,11Z,14Z,17Z)/20:5(7Z,9Z,11E,13E,17Z)-3OH(5,6,15)); PA(20:5(5Z,8Z,11Z,14Z,17Z)/22:0); PA(20:5(5Z,8Z,11Z,14Z,17Z)/22:1(13Z)); PA(20:5(5Z,8Z,11Z,14Z,17Z)/22:2(13Z,16Z)); PA(20:5(5Z,8Z,11Z,14Z,17Z)/22:4(7Z,10Z,13Z,16Z)); PA(20:5(5Z,8Z,11Z,14Z,17Z)/22:5(4Z,7Z,10Z,13Z,16Z)); PA(20:5(5Z,8Z,11Z,14Z,17Z)/22:5(4Z,7Z,10Z,13Z,19Z)-O(16,17)); PA(20:5(5Z,8Z,11Z,14Z,17Z)/22:5(7Z,10Z,13Z,16Z,19Z)); PA(20:5(5Z,8Z,11Z,14Z,17Z)/22:6(4Z,7Z,10Z,12E,16Z,19Z)-OH(14)); PA(20:5(5Z,8Z,11Z,14Z,17Z)/22:6(4Z,7Z,10Z,13E,15E,19Z)-OH(17)); PA(20:5(5Z,8Z,11Z,14Z,17Z)/22:6(4Z,7Z,10Z,13Z,16Z,19Z)); PA(20:5(5Z,8Z,11Z,14Z,17Z)/22:6(4Z,7Z,11E,13Z,15E,19Z)-2OH(10S,17)); PA(20:5(5Z,8Z,11Z,14Z,17Z)/22:6(4Z,8Z,10Z,13Z,16Z,19Z)-OH(7)); PA(20:5(5Z,8Z,11Z,14Z,17Z)/22:6(5Z,7Z,10Z,13Z,16Z,19Z)-OH(4)); PA(20:5(5Z,8Z,11Z,14Z,17Z)/22:6(5Z,8E,10Z,13Z,15E,19Z)-2OH(7S, 17S)); PA(20:5(5Z,8Z,11Z,14Z,17Z)/24:0); PA(20:5(5Z,8Z,11Z,14Z,17Z)/24:1(15Z)); PA(20:5(5Z,8Z,11Z,14Z,17Z)/5-iso PGF2VI); PA(20:5(5Z,8Z,11Z,14Z,17Z)/6 keto-PGF1alpha); PA(20:5(5Z,8Z,11Z,14Z,17Z)/LTE4); PA(20:5(5Z,8Z,11Z,14Z,17Z)/PGD1); PA(20:5(5Z,8Z,11Z,14Z,17Z)/PGD2); PA(20:5(5Z,8Z,11Z,14Z,17Z)/PGE1); PA(20:5(5Z,8Z,11Z,14Z,17Z)/PGE2); PA(20:5(5Z,8Z,11Z,14Z,17Z)/PGF1alpha); PA(20:5(5Z,8Z,11Z,14Z,17Z)/PGF2alpha); PA(20:5(5Z,8Z,11Z,14Z,17Z)/PGJ2); PA(20:5(5Z,8Z,11Z,14Z,17Z)/TXB2); PA(20:5(6E,8Z,11Z,14Z,17Z)-OH(5)/10:0); PA(20:5(6E,8Z,11Z,14Z,17Z)-OH(5)/12:0); PA(20:5(6E,8Z,11Z,14Z,17Z)-OH(5)/13:0); PA(20:5(6E,8Z,11Z,14Z,17Z)-OH(5)/14:0); PA(20:5(6E,8Z,11Z,14Z,17Z)-OH(5)/14:1(9Z)); PA(20:5(6E,8Z,11Z,14Z,17Z)-OH(5)/15:0); PA(20:5(6E,8Z,11Z,14Z,17Z)-OH(5)/16:0); PA(20:5(6E,8Z,11Z,14Z,17Z)-OH(5)/16:1(9Z)); PA(20:5(6E,8Z,11Z,14Z,17Z)-OH(5)/17:0); PA(20:5(6E,8Z,11Z,14Z,17Z)-OH(5)/18:0); PA(20:5(6E,8Z,11Z,14Z,17Z)-OH(5)/18:1(11Z)); PA(20:5(6E,8Z,11Z,14Z,17Z)-OH(5)/18:1(9Z)); PA(20:5(6E,8Z,11Z,14Z,17Z)-OH(5)/18:2(9Z,11Z)); PA(20:5(6E,8Z,11Z,14Z,17Z)-OH(5)/18:2(9Z,12Z)); PA(20:5(6E,8Z,11Z,14Z,17Z)-OH(5)/18:3(6Z,9Z,12Z)); PA(20:5(6E,8Z,11Z,14Z,17Z)-OH(5)/18:3(9Z,12Z,15Z)); PA(20:5(6E,8Z,11Z,14Z,17Z)-OH(5)/18:4(6Z,9Z,12Z,15Z)); PA(20:5(6E,8Z,11Z,14Z,17Z)-OH(5)/19:0); PA(20:5(6E,8Z,11Z,14Z,17Z)-OH(5)/19:2(10Z,13Z)); PA(20:5(6E,8Z,11Z,14Z,17Z)-OH(5)/20:0); PA(20:5(6E,8Z,11Z,14Z,17Z)-OH(5)/20:1(11Z)); PA(20:5(6E,8Z,11Z,14Z,17Z)-OH(5)/20:2(11Z,14Z)); PA(20:5(6E,8Z,11Z,14Z,17Z)-OH(5)/20:3(5Z,8Z,11Z)); PA(20:5(6E,8Z,11Z,14Z,17Z)-OH(5)/20:3(8Z,11Z,14Z)); PA(20:5(6E,8Z,11Z,14Z,17Z)-OH(5)/20:4(5Z,8Z,11Z,14Z)); PA(20:5(6E,8Z,11Z,14Z,17Z)-OH(5)/20:4(8Z,11Z,14Z,17Z)); PA(20:5(6E,8Z,11Z,14Z,17Z)-OH(5)/20:5(5Z,8Z,11Z,14Z,17Z)); PA(20:5(6E,8Z,11Z,14Z,17Z)-OH(5)/21:0); PA(20:5(6E,8Z,11Z,14Z,17Z)-OH(5)/22:0); PA(20:5(6E,8Z,11Z,14Z,17Z)-OH(5)/22:1(13Z)); PA(20:5(6E,8Z,11Z,14Z,17Z)-OH(5)/22:2(13Z,16Z)); PA(20:5(6E,8Z,11Z,14Z,17Z)-OH(5)/22:4(7Z,10Z,13Z,16Z)); PA(20:5(6E,8Z,11Z,14Z,17Z)-OH(5)/22:5(4Z,7Z,10Z,13Z,16Z)); PA(20:5(6E,8Z,11Z,14Z,17Z)-OH(5)/22:5(7Z,10Z,13Z,16Z,19Z)); PA(20:5(6E,8Z,11Z,14Z,17Z)-OH(5)/22:6(4Z,7Z,10Z,13Z,16Z,19Z)); PA(20:5(6E,8Z,11Z,14Z,17Z)-OH(5)/24:0); PA(20:5(6E,8Z,11Z,14Z,17Z)-OH(5)/24:1(15Z)); PA(20:5(6E,8Z,11Z,14Z,17Z)-OH(5)/2:0); PA(20:5(6E,8Z,11Z,14Z,17Z)-OH(5)/8:0); PA(20:5(6E,8Z,11Z,14Z,17Z)-OH(5)/a-13:0); PA(20:5(6E,8Z,11Z,14Z,17Z)-OH(5)/a-15:0); PA(20:5(6E,8Z,11Z,14Z,17Z)-OH(5)/a-17:0); PA(20:5(6E,8Z,11Z,14Z,17Z)-OH(5)/a-21:0); PA(20:5(6E,8Z,11Z,14Z,17Z)-OH(5)/a-25:0); PA(20:5(6E,8Z,11Z,14Z,17Z)-OH(5)/i-12:0); PA(20:5(6E,8Z,11Z,14Z,17Z)-OH(5)/i-13:0); PA(20:5(6E,8Z,11Z,14Z,17Z)-OH(5)/i-14:0); PA(20:5(6E,8Z,11Z,14Z,17Z)-OH(5)/i-15:0); PA(20:5(6E,8Z,11Z,14Z,17Z)-OH(5)/i-16:0); PA(20:5(6E,8Z,11Z,14Z,17Z)-OH(5)/i-17:0); PA(20:5(6E,8Z,11Z,14Z,17Z)-OH(5)/i-18:0); PA(20:5(6E,8Z,11Z,14Z,17Z)-OH(5)/i-19:0); PA(20:5(6E,8Z,11Z,14Z,17Z)-OH(5)/i-20:0); PA(20:5(6E,8Z,11Z,14Z,17Z)-OH(5)/i-21:0); PA(20:5(6E,8Z,11Z,14Z,17Z)-OH(5)/i-22:0); PA(20:5(6E,8Z,11Z,14Z,17Z)-OH(5)/i-24:0); PA(20:5(6E,8Z,11Z,14Z,17Z)-OH(5)/P-16:0); PA(20:5(7Z,9Z,11E,13E,17Z)-3OH(5,6,15)/10:0); PA(20:5(7Z,9Z,11E,13E,17Z)-3OH(5,6,15)/12:0); PA(20:5(7Z,9Z,11E,13E,17Z)-3OH(5,6,15)/13:0); PA(20:5(7Z,9Z,11E,13E,17Z)-3OH(5,6,15)/14:0); PA(20:5(7Z,9Z,11E,13E,17Z)-3OH(5,6,15)/14:1(9Z)); PA(20:5(7Z,9Z,11E,13E,17Z)-3OH(5,6,15)/15:0); PA(20:5(7Z,9Z,11E,13E,17Z)-3OH(5,6,15)/16:0); PA(20:5(7Z,9Z,11E,13E,17Z)-3OH(5,6,15)/16:1(9Z)); PA(20:5(7Z,9Z,11E,13E,17Z)-3OH(5,6,15)/17:0); PA(20:5(7Z,9Z,11E,13E,17Z)-3OH(5,6,15)/18:0); PA(20:5(7Z,9Z,11E,13E,17Z)-3OH(5,6,15)/18:1(11Z)); PA(20:5(7Z,9Z,11E,13E,17Z)-3OH(5,6,15)/18:1(9Z)); PA(20:5(7Z,9Z,11E,13E,17Z)-3OH(5,6,15)/18:2(9Z,11Z)); PA(20:5(7Z,9Z,11E,13E,17Z)-3OH(5,6,15)/18:2(9Z,12Z)); PA(20:5(7Z,9Z,11E,13E,17Z)-3OH(5,6,15)/18:3(6Z,9Z,12Z)); PA(20:5(7Z,9Z,11E,13E,17Z)-3OH(5,6,15)/18:3(9Z,12Z,15Z)); PA(20:5(7Z,9Z,11E,13E,17Z)-3OH(5,6,15)/18:4(6Z,9Z,12Z,15Z)); PA(20:5(7Z,9Z,11E,13E,17Z)-3OH(5,6,15)/19:0); PA(20:5(7Z,9Z,11E,13E,17Z)-3OH(5,6,15)/19:2(10Z,13Z)); PA(20:5(7Z,9Z,11E,13E,17Z)-3OH(5,6,15)/20:0); PA(20:5(7Z,9Z,11E,13E,17Z)-3OH(5,6,15)/20:1(11Z)); PA(20:5(7Z,9Z,11E,13E,17Z)-3OH(5,6,15)/20:2(11Z,14Z)); PA(20:5(7Z,9Z,11E,13E,17Z)-3OH(5,6,15)/20:3(5Z,8Z,11Z)); PA(20:5(7Z,9Z,11E,13E,17Z)-3OH(5,6,15)/20:3(8Z,11Z,14Z)); PA(20:5(7Z,9Z,11E,13E,17Z)-3OH(5,6,15)/20:4(5Z,8Z,11Z,14Z)); PA(20:5(7Z,9Z,11E,13E,17Z)-3OH(5,6,15)/20:4(8Z,11Z,14Z,17Z)); PA(20:5(7Z,9Z,11E,13E,17Z)-3OH(5,6,15)/20:5(5Z,8Z,11Z,14Z,17Z)); PA(20:5(7Z,9Z,11E,13E,17Z)-3OH(5,6,15)/21:0); PA(20:5(7Z,9Z,11E,13E,17Z)-3OH(5,6,15)/22:0); PA(20:5(7Z,9Z,11E,13E,17Z)-3OH(5,6,15)/22:1(13Z)); PA(20:5(7Z,9Z,11E,13E,17Z)-3OH(5,6,15)/22:2(13Z,16Z)); PA(20:5(7Z,9Z,11E,13E,17Z)-3OH(5,6,15)/22:4(7Z,10Z,13Z,16Z)); PA(20:5(7Z,9Z,11E,13E,17Z)-3OH(5,6,15)/22:5(4Z,7Z,10Z,13Z,16Z)); PA(20:5(7Z,9Z,11E,13E,17Z)-3OH(5,6,15)/22:5(7Z,10Z,13Z,16Z,19Z)); PA(20:5(7Z,9Z,11E,13E,17Z)-3OH(5,6,15)/22:6(4Z,7Z,10Z,13Z,16Z,19Z)); PA(20:5(7Z,9Z,11E,13E,17Z)-3OH(5,6,15)/24:0); PA(20:5(7Z,9Z,11E,13E,17Z)-3OH(5,6,15)/24:1(15Z)); PA(20:5(7Z,9Z,11E,13E,17Z)-3OH(5,6,15)/2:0); PA(20:5(7Z,9Z,11E,13E,17Z)-3OH(5,6,15)/8:0); PA(20:5(7Z,9Z,11E,13E,17Z)-3OH(5,6,15)/a-13:0); PA(20:5(7Z,9Z,11E,13E,17Z)-3OH(5,6,15)/a-15:0); PA(20:5(7Z,9Z,11E,13E,17Z)-3OH(5,6,15)/a-17:0); PA(20:5(7Z,9Z,11E,13E,17Z)-3OH(5,6,15)/a-21:0); PA(20:5(7Z,9Z,11E,13E,17Z)-3OH(5,6,15)/a-25:0); PA(20:5(7Z,9Z,11E,13E,17Z)-3OH(5,6,15)/i-12:0); PA(20:5(7Z,9Z,11E,13E,17Z)-3OH(5,6,15)/i-13:0); PA(20:5(7Z,9Z,11E,13E,17Z)-3OH(5,6,15)/i-14:0); PA(20:5(7Z,9Z,11E,13E,17Z)-3OH(5,6,15)/i-15:0); PA(20:5(7Z,9Z,11E,13E,17Z)-3OH(5,6,15)/i-16:0); PA(20:5(7Z,9Z,11E,13E,17Z)-3OH(5,6,15)/i-17:0); PA(20:5(7Z,9Z,11E,13E,17Z)-3OH(5,6,15)/i-18:0); PA(20:5(7Z,9Z,11E,13E,17Z)-3OH(5,6,15)/i-19:0); PA(20:5(7Z,9Z,11E,13E,17Z)-3OH(5,6,15)/i-20:0); PA(20:5(7Z,9Z,11E,13E,17Z)-3OH(5,6,15)/i-21:0); PA(20:5(7Z,9Z,11E,13E,17Z)-3OH(5,6,15)/i-22:0); PA(20:5(7Z,9Z,11E,13E,17Z)-3OH(5,6,15)/i-24:0); PA(20:5(7Z,9Z,11E,13E,17Z)-3OH(5,6,15)/P-16:0); PA(21:0/10:0); PA(21:0/12:0); PA(21:0/13:0); PA(21:0/14:0); PA(21:0/15:0); PA(21:0/16:0); PA(21:0/17:0); PA(21:0/18:0); PA(21:0/18:1(12Z)-2OH(9,10)); PA(21:0/18:1(12Z)-O(9S,10R)); PA(21:0/18:1(9Z)-O(12,13)); PA(21:0/18:2(10E,12Z)+=O(9)); PA(21:0/18:2(9Z,11E)+=O(13)); PA(21:0/18:3(10,12,15)-OH(9)); PA(21:0/18:3(9,11,15)-OH(13)); PA(21:0/19:0); PA(21:0/20:0); PA(21:0/20:3(5Z,11Z,14Z)-O(8,9)); PA(21:0/20:3(5Z,8Z,11Z)-O(14R,15S)); PA(21:0/20:3(5Z,8Z,14Z)-O(11S,12R)); PA(21:0/20:3(6,8,11)-OH(5)); PA(21:0/20:3(8Z,11Z,14Z)-2OH(5,6)); PA(21:0/20:3(8Z,11Z,14Z)-O(5,6)); PA(21:0/20:4(5E,8Z,12Z,14Z)-OH(11R)); PA(21:0/20:4(5Z,7E,11Z,14Z)-OH(9)); PA(21:0/20:4(5Z,8Z,10E,14Z)-OH(12S)); PA(21:0/20:4(5Z,8Z,11Z,13E)+=O(15)); PA(21:0/20:4(5Z,8Z,11Z,13E)-OH(15S)); PA(21:0/20:4(5Z,8Z,11Z,14Z)-OH(16R)); PA(21:0/20:4(5Z,8Z,11Z,14Z)-OH(17)); PA(21:0/20:4(5Z,8Z,11Z,14Z)-OH(18R)); PA(21:0/20:4(5Z,8Z,11Z,14Z)-OH(19S)); PA(21:0/20:4(5Z,8Z,11Z,14Z)-OH(20)); PA(21:0/20:4(6E,8Z,11Z,13E)-2OH(5S,15S)); PA(21:0/20:4(6E,8Z,11Z,14Z)+=O(5)); PA(21:0/20:4(6E,8Z,11Z,14Z)-OH(5S)); PA(21:0/20:4(6Z,8E,10E,14Z)-2OH(5S,12R)); PA(21:0/20:4(7E,9E,11Z,13E)-3OH(5S,6R,15S)); PA(21:0/20:4(8Z,11Z,14Z,17Z)-2OH(5S,6R)); PA(21:0/20:5(5Z,8Z,10E,14Z,17Z)-OH(12)); PA(21:0/20:5(5Z,8Z,11Z,14Z,16E)-OH(18)); PA(21:0/20:5(5Z,8Z,11Z,14Z,16E)-OH(18R)); PA(21:0/20:5(6E,8Z,11Z,14Z,17Z)-OH(5)); PA(21:0/20:5(7Z,9Z,11E,13E,17Z)-3OH(5,6,15)); PA(21:0/21:0); PA(21:0/22:0); PA(21:0/22:5(4Z,7Z,10Z,13Z,19Z)-O(16,17)); PA(21:0/22:6(4Z,7Z,10Z,12E,16Z,19Z)-OH(14)); PA(21:0/22:6(4Z,7Z,11E,13Z,15E,19Z)-2OH(10S,17)); PA(21:0/22:6(4Z,8Z,10Z,13Z,16Z,19Z)-OH(7)); PA(21:0/22:6(5Z,7Z,10Z,13Z,16Z,19Z)-OH(4)); PA(21:0/22:6(5Z,8E,10Z,13Z,15E,19Z)-2OH(7S, 17S)); PA(21:0/5-iso PGF2VI); PA(21:0/6 keto-PGF1alpha); PA(21:0/8:0); PA(21:0/a-13:0); PA(21:0/a-15:0); PA(21:0/a-17:0); PA(21:0/a-21:0); PA(21:0/a-25:0); PA(21:0/i-12:0); PA(21:0/i-13:0); PA(21:0/i-14:0); PA(21:0/i-15:0); PA(21:0/i-16:0); PA(21:0/i-17:0); PA(21:0/i-18:0); PA(21:0/i-19:0); PA(21:0/i-20:0); PA(21:0/i-21:0); PA(21:0/i-22:0); PA(21:0/i-24:0); PA(21:0/LTE4); PA(21:0/PGD1); PA(21:0/PGD2); PA(21:0/PGE1); PA(21:0/PGE2); PA(21:0/PGF1alpha); PA(21:0/PGF2alpha); PA(21:0/PGJ2); PA(21:0/TXB2); PA(22:0/10:0); PA(22:0/12:0); PA(22:0/13:0); PA(22:0/14:0); PA(22:0/14:1(9Z)); PA(22:0/15:0); PA(22:0/16:0); PA(22:0/16:1(9Z)); PA(22:0/17:0); PA(22:0/18:0); PA(22:0/18:1(11Z)); PA(22:0/18:1(12Z)-2OH(9,10)); PA(22:0/18:1(12Z)-O(9S,10R)); PA(22:0/18:1(9Z)); PA(22:0/18:1(9Z)-O(12,13)); PA(22:0/18:2(10E,12Z)+=O(9)); PA(22:0/18:2(9Z,11E)+=O(13)); PA(22:0/18:2(9Z,12Z)); PA(22:0/18:3(10,12,15)-OH(9)); PA(22:0/18:3(6Z,9Z,12Z)); PA(22:0/18:3(9,11,15)-OH(13)); PA(22:0/18:3(9Z,12Z,15Z)); PA(22:0/18:4(6Z,9Z,12Z,15Z)); PA(22:0/19:0); PA(22:0/20:0); PA(22:0/20:1(11Z)); PA(22:0/20:2(11Z,14Z)); PA(22:0/20:3(5Z,11Z,14Z)-O(8,9)); PA(22:0/20:3(5Z,8Z,11Z)); PA(22:0/20:3(5Z,8Z,11Z)-O(14R,15S)); PA(22:0/20:3(5Z,8Z,14Z)-O(11S,12R)); PA(22:0/20:3(6,8,11)-OH(5)); PA(22:0/20:3(8Z,11Z,14Z)); PA(22:0/20:3(8Z,11Z,14Z)-2OH(5,6)); PA(22:0/20:3(8Z,11Z,14Z)-O(5,6)); PA(22:0/20:4(5E,8Z,12Z,14Z)-OH(11R)); PA(22:0/20:4(5Z,7E,11Z,14Z)-OH(9)); PA(22:0/20:4(5Z,8Z,10E,14Z)-OH(12S)); PA(22:0/20:4(5Z,8Z,11Z,13E)+=O(15)); PA(22:0/20:4(5Z,8Z,11Z,13E)-OH(15S)); PA(22:0/20:4(5Z,8Z,11Z,14Z)); PA(22:0/20:4(5Z,8Z,11Z,14Z)-OH(16R)); PA(22:0/20:4(5Z,8Z,11Z,14Z)-OH(17)); PA(22:0/20:4(5Z,8Z,11Z,14Z)-OH(18R)); PA(22:0/20:4(5Z,8Z,11Z,14Z)-OH(19S)); PA(22:0/20:4(5Z,8Z,11Z,14Z)-OH(20)); PA(22:0/20:4(6E,8Z,11Z,13E)-2OH(5S,15S)); PA(22:0/20:4(6E,8Z,11Z,14Z)+=O(5)); PA(22:0/20:4(6E,8Z,11Z,14Z)-OH(5S)); PA(22:0/20:4(6Z,8E,10E,14Z)-2OH(5S,12R)); PA(22:0/20:4(7E,9E,11Z,13E)-3OH(5S,6R,15S)); PA(22:0/20:4(8Z,11Z,14Z,17Z)); PA(22:0/20:4(8Z,11Z,14Z,17Z)-2OH(5S,6R)); PA(22:0/20:5(5Z,8Z,10E,14Z,17Z)-OH(12)); PA(22:0/20:5(5Z,8Z,11Z,14Z,16E)-OH(18)); PA(22:0/20:5(5Z,8Z,11Z,14Z,16E)-OH(18R)); PA(22:0/20:5(5Z,8Z,11Z,14Z,17Z)); PA(22:0/20:5(6E,8Z,11Z,14Z,17Z)-OH(5)); PA(22:0/20:5(7Z,9Z,11E,13E,17Z)-3OH(5,6,15)); PA(22:0/21:0); PA(22:0/22:0); PA(22:0/22:1(13Z)); PA(22:0/22:2(13Z,16Z)); PA(22:0/22:4(7Z,10Z,13Z,16Z)); PA(22:0/22:5(4Z,7Z,10Z,13Z,16Z)); PA(22:0/22:5(4Z,7Z,10Z,13Z,19Z)-O(16,17)); PA(22:0/22:5(7Z,10Z,13Z,16Z,19Z)); PA(22:0/22:6(4Z,7Z,10Z,12E,16Z,19Z)-OH(14)); PA(22:0/22:6(4Z,7Z,10Z,13E,15E,19Z)-OH(17)); PA(22:0/22:6(4Z,7Z,10Z,13Z,16Z,19Z)); PA(22:0/22:6(4Z,7Z,11E,13Z,15E,19Z)-2OH(10S,17)); PA(22:0/22:6(4Z,8Z,10Z,13Z,16Z,19Z)-OH(7)); PA(22:0/22:6(5Z,7Z,10Z,13Z,16Z,19Z)-OH(4)); PA(22:0/22:6(5Z,8E,10Z,13Z,15E,19Z)-2OH(7S, 17S)); PA(22:0/24:0); PA(22:0/24:1(15Z)); PA(22:0/5-iso PGF2VI); PA(22:0/6 keto-PGF1alpha); PA(22:0/8:0); PA(22:0/a-13:0); PA(22:0/a-15:0); PA(22:0/a-17:0); PA(22:0/a-21:0); PA(22:0/a-25:0); PA(22:0/i-12:0); PA(22:0/i-13:0); PA(22:0/i-14:0); PA(22:0/i-15:0); PA(22:0/i-16:0); PA(22:0/i-17:0); PA(22:0/i-18:0); PA(22:0/i-19:0); PA(22:0/i-20:0); PA(22:0/i-21:0); PA(22:0/i-22:0); PA(22:0/i-24:0); PA(22:0/LTE4); PA(22:0/PGD1); PA(22:0/PGD2); PA(22:0/PGE1); PA(22:0/PGE2); PA(22:0/PGF1alpha); PA(22:0/PGF2alpha); PA(22:0/PGJ2); PA(22:0/TXB2); PA(22:1(13Z)/14:0); PA(22:1(13Z)/14:1(9Z)); PA(22:1(13Z)/15:0); PA(22:1(13Z)/16:0); PA(22:1(13Z)/16:1(9Z)); PA(22:1(13Z)/18:0); PA(22:1(13Z)/18:1(11Z)); PA(22:1(13Z)/18:1(12Z)-2OH(9,10)); PA(22:1(13Z)/18:1(12Z)-O(9S,10R)); PA(22:1(13Z)/18:1(9Z)); PA(22:1(13Z)/18:1(9Z)-O(12,13)); PA(22:1(13Z)/18:2(10E,12Z)+=O(9)); PA(22:1(13Z)/18:2(9Z,11E)+=O(13)); PA(22:1(13Z)/18:2(9Z,12Z)); PA(22:1(13Z)/18:3(10,12,15)-OH(9)); PA(22:1(13Z)/18:3(6Z,9Z,12Z)); PA(22:1(13Z)/18:3(9,11,15)-OH(13)); PA(22:1(13Z)/18:3(9Z,12Z,15Z)); PA(22:1(13Z)/18:4(6Z,9Z,12Z,15Z)); PA(22:1(13Z)/19:2(10Z,13Z)); PA(22:1(13Z)/20:0); PA(22:1(13Z)/20:1(11Z)); PA(22:1(13Z)/20:2(11Z,14Z)); PA(22:1(13Z)/20:3(5Z,11Z,14Z)-O(8,9)); PA(22:1(13Z)/20:3(5Z,8Z,11Z)); PA(22:1(13Z)/20:3(5Z,8Z,11Z)-O(14R,15S)); PA(22:1(13Z)/20:3(5Z,8Z,14Z)-O(11S,12R)); PA(22:1(13Z)/20:3(6,8,11)-OH(5)); PA(22:1(13Z)/20:3(8Z,11Z,14Z)); PA(22:1(13Z)/20:3(8Z,11Z,14Z)-2OH(5,6)); PA(22:1(13Z)/20:3(8Z,11Z,14Z)-O(5,6)); PA(22:1(13Z)/20:4(5E,8Z,12Z,14Z)-OH(11R)); PA(22:1(13Z)/20:4(5Z,7E,11Z,14Z)-OH(9)); PA(22:1(13Z)/20:4(5Z,8Z,10E,14Z)-OH(12S)); PA(22:1(13Z)/20:4(5Z,8Z,11Z,13E)+=O(15)); PA(22:1(13Z)/20:4(5Z,8Z,11Z,13E)-OH(15S)); PA(22:1(13Z)/20:4(5Z,8Z,11Z,14Z)); PA(22:1(13Z)/20:4(5Z,8Z,11Z,14Z)-OH(16R)); PA(22:1(13Z)/20:4(5Z,8Z,11Z,14Z)-OH(17)); PA(22:1(13Z)/20:4(5Z,8Z,11Z,14Z)-OH(18R)); PA(22:1(13Z)/20:4(5Z,8Z,11Z,14Z)-OH(19S)); PA(22:1(13Z)/20:4(5Z,8Z,11Z,14Z)-OH(20)); PA(22:1(13Z)/20:4(6E,8Z,11Z,13E)-2OH(5S,15S)); PA(22:1(13Z)/20:4(6E,8Z,11Z,14Z)+=O(5)); PA(22:1(13Z)/20:4(6E,8Z,11Z,14Z)-OH(5S)); PA(22:1(13Z)/20:4(6Z,8E,10E,14Z)-2OH(5S,12R)); PA(22:1(13Z)/20:4(7E,9E,11Z,13E)-3OH(5S,6R,15S)); PA(22:1(13Z)/20:4(8Z,11Z,14Z,17Z)); PA(22:1(13Z)/20:4(8Z,11Z,14Z,17Z)-2OH(5S,6R)); PA(22:1(13Z)/20:5(5Z,8Z,10E,14Z,17Z)-OH(12)); PA(22:1(13Z)/20:5(5Z,8Z,11Z,14Z,16E)-OH(18)); PA(22:1(13Z)/20:5(5Z,8Z,11Z,14Z,16E)-OH(18R)); PA(22:1(13Z)/20:5(5Z,8Z,11Z,14Z,17Z)); PA(22:1(13Z)/20:5(6E,8Z,11Z,14Z,17Z)-OH(5)); PA(22:1(13Z)/20:5(7Z,9Z,11E,13E,17Z)-3OH(5,6,15)); PA(22:1(13Z)/22:0); PA(22:1(13Z)/22:1(13Z)); PA(22:1(13Z)/22:2(13Z,16Z)); PA(22:1(13Z)/22:4(7Z,10Z,13Z,16Z)); PA(22:1(13Z)/22:5(4Z,7Z,10Z,13Z,16Z)); PA(22:1(13Z)/22:5(4Z,7Z,10Z,13Z,19Z)-O(16,17)); PA(22:1(13Z)/22:5(7Z,10Z,13Z,16Z,19Z)); PA(22:1(13Z)/22:6(4Z,7Z,10Z,12E,16Z,19Z)-OH(14)); PA(22:1(13Z)/22:6(4Z,7Z,10Z,13E,15E,19Z)-OH(17)); PA(22:1(13Z)/22:6(4Z,7Z,10Z,13Z,16Z,19Z)); PA(22:1(13Z)/22:6(4Z,7Z,11E,13Z,15E,19Z)-2OH(10S,17)); PA(22:1(13Z)/22:6(4Z,8Z,10Z,13Z,16Z,19Z)-OH(7)); PA(22:1(13Z)/22:6(5Z,7Z,10Z,13Z,16Z,19Z)-OH(4)); PA(22:1(13Z)/22:6(5Z,8E,10Z,13Z,15E,19Z)-2OH(7S, 17S)); PA(22:1(13Z)/24:0); PA(22:1(13Z)/24:1(15Z)); PA(22:1(13Z)/5-iso PGF2VI); PA(22:1(13Z)/6 keto-PGF1alpha); PA(22:1(13Z)/LTE4); PA(22:1(13Z)/PGD1); PA(22:1(13Z)/PGD2); PA(22:1(13Z)/PGE1); PA(22:1(13Z)/PGE2); PA(22:1(13Z)/PGF1alpha); PA(22:1(13Z)/PGF2alpha); PA(22:1(13Z)/PGJ2); PA(22:1(13Z)/TXB2); PA(22:2(13Z,16Z)/14:0); PA(22:2(13Z,16Z)/14:1(9Z)); PA(22:2(13Z,16Z)/15:0); PA(22:2(13Z,16Z)/16:0); PA(22:2(13Z,16Z)/16:1(9Z)); PA(22:2(13Z,16Z)/18:0); PA(22:2(13Z,16Z)/18:1(11Z)); PA(22:2(13Z,16Z)/18:1(12Z)-2OH(9,10)); PA(22:2(13Z,16Z)/18:1(12Z)-O(9S,10R)); PA(22:2(13Z,16Z)/18:1(9Z)); PA(22:2(13Z,16Z)/18:1(9Z)-O(12,13)); PA(22:2(13Z,16Z)/18:2(10E,12Z)+=O(9)); PA(22:2(13Z,16Z)/18:2(9Z,11E)+=O(13)); PA(22:2(13Z,16Z)/18:2(9Z,12Z)); PA(22:2(13Z,16Z)/18:3(10,12,15)-OH(9)); PA(22:2(13Z,16Z)/18:3(6Z,9Z,12Z)); PA(22:2(13Z,16Z)/18:3(9,11,15)-OH(13)); PA(22:2(13Z,16Z)/18:3(9Z,12Z,15Z)); PA(22:2(13Z,16Z)/18:4(6Z,9Z,12Z,15Z)); PA(22:2(13Z,16Z)/20:0); PA(22:2(13Z,16Z)/20:1(11Z)); PA(22:2(13Z,16Z)/20:2(11Z,14Z)); PA(22:2(13Z,16Z)/20:3(5Z,11Z,14Z)-O(8,9)); PA(22:2(13Z,16Z)/20:3(5Z,8Z,11Z)); PA(22:2(13Z,16Z)/20:3(5Z,8Z,11Z)-O(14R,15S)); PA(22:2(13Z,16Z)/20:3(5Z,8Z,14Z)-O(11S,12R)); PA(22:2(13Z,16Z)/20:3(6,8,11)-OH(5)); PA(22:2(13Z,16Z)/20:3(8Z,11Z,14Z))